AGORA2 Salmonella enterica subsp enterica serovar Enteritidis str CDC 2010K 1566: Ubiquinone and other terpenoid-quinone biosynthesis
Organism: Salmonella enterica subsp enterica serovar Enteritidis str CDC 2010K 1566
24 reactions and 18 genes.

1. oxidoreductase, EC 1.14.13.-
   2-Octaprenyl-3-methyl-6-methoxy-1,4-benzoquinone + Nicotinamide adenine dinucleotide phosphate - reduced + O2 → Water + Nicotinamide adenine dinucleotide phosphate + 2-Octaprenyl-3-methyl-5-hydroxy-6-methoxy-1,4-benzoquinone  (cytosol)
   Genes: 882875.3.1486_16.peg

2. 3-demethylubiquinone-9 3-o-methyltransferase, EC 2.1.1.64
   S-Adenosyl-L-methionine + 2-Octaprenyl-3-methyl-5-hydroxy-6-methoxy-1,4-benzoquinone ⇌ S-Adenosyl-L-homocysteine + Ubiquinone-8  (cytosol)
   Genes: 882875.3.2858_11.peg or 882875.3.2858_11.peg or 882875.3.661_11.peg or 882875.3.661_11.peg

3. S-adenosylmethione:2-demthylmenaquinone methyltransferase (menaquinone 8)
   2-Demethylmenaquinone 8 + S-Adenosyl-L-methionine ⇌ S-Adenosyl-L-homocysteine + proton + Menaquinone 8  (cytosol)
   Genes: 882875.3.146.peg

4. S-adenosylmethione:2-demthylmenaquinole methyltransferase (menaquinone 8), EC 2.1.1.163
   2-Demethylmenaquinol 8 + S-Adenosyl-L-methionine → S-Adenosyl-L-homocysteine + proton + Menaquinol 8  (cytosol)

5. Chorismate pyruvate lyase, EC 4.1.3.40
   chorismate → 4-hydroxybenzoate + Pyruvate  (cytosol)
   Genes: 882875.3.1730_1.peg

6. Hydroxybenzoate octaprenyltransferase, EC 2.5.1.39
   4-hydroxybenzoate + all-trans-Octaprenyl diphosphate → 3-Octaprenyl-4-hydroxybenzoate + Diphosphate  (cytosol)
   Genes: 882875.3.1731_4.peg

7. Octaprenyl-hydroxybenzoate decarboxylase, EC 4.1.1.-
   3-Octaprenyl-4-hydroxybenzoate + proton → 2-Octaprenylphenol + Carbon dioxide  (cytosol)
   Genes: 882875.3.154_6.peg

8. R04987, EC 1.14.13.-
   2-Octaprenylphenol + proton + Nicotinamide adenine dinucleotide phosphate - reduced + O2 → 2-Octaprenyl-6-hydroxyphenol + Water + Nicotinamide adenine dinucleotide phosphate  (cytosol)
   Genes: 882875.3.3607.peg

9. 2-octaprenyl-6-hydroxyphenol methylase, EC 2.1.1.222, 2.1.1.64
   2-Octaprenyl-6-hydroxyphenol + S-Adenosyl-L-methionine → 2-Octaprenyl-6-methoxyphenol + S-Adenosyl-L-homocysteine + proton  (cytosol)
   Genes: 882875.3.2858_11.peg or 882875.3.2858_11.peg or 882875.3.661_11.peg or 882875.3.661_11.peg

10. 2-octaprenyl-6-methoxyphenol hydroxylase, EC 1.14.13.-
   2-Octaprenyl-6-methoxyphenol + O2 → 2-Octaprenyl-6-methoxy-1,4-benzoquinone + Water  (cytosol)
   Genes: 882875.3.3608.peg

11. 2-octaprenyl-6-methoxyphenol hydroxylase (anaerobic), EC 1.14.13.-
   2-Octaprenyl-6-methoxyphenol + 2 ATP + 3 Water + Nicotinamide adenine dinucleotide → 2-Octaprenyl-6-methoxy-1,4-benzoquinol + 2 ADP + 3 proton + Nicotinamide adenine dinucleotide - reduced + 2 hydrogenphosphate  (cytosol)

12. 2-Octaprenyl-6-methoxy-benzoquinol methylase, EC 2.1.1.201
   2-Octaprenyl-6-methoxy-1,4-benzoquinol + S-Adenosyl-L-methionine → 2-Octaprenyl-3-methyl-6-methoxy- 1,4-benzoquinol + S-Adenosyl-L-homocysteine + proton  (cytosol)

13. 2-Octaprenyl-3-methyl-6-methoxy-1,4-benzoquinol hydroxylase (anaerobic), EC 1.14.13.-
   2-Octaprenyl-3-methyl-6-methoxy- 1,4-benzoquinol + 2 ATP + 3 Water + Nicotinamide adenine dinucleotide → 2-Octaprenyl-3-methyl-5-hydroxy-6-methoxy-1,4-benzoquinol + 2 ADP + 3 proton + Nicotinamide adenine dinucleotide - reduced + 2 hydrogenphosphate  (cytosol)

14. 3-Dimethylubiquinonol 3-methyltransferase, EC 2.1.1.64
   2-Octaprenyl-3-methyl-5-hydroxy-6-methoxy-1,4-benzoquinol + S-Adenosyl-L-methionine → S-Adenosyl-L-homocysteine + proton + Ubiquinol-8  (cytosol)

15. 2-Octaprenylphenol hydroxylase (anaerobic)
   2-Octaprenylphenol + 2 ATP + 3 Water + Nicotinamide adenine dinucleotide → 2-Octaprenyl-6-hydroxyphenol + 2 ADP + 3 proton + Nicotinamide adenine dinucleotide - reduced + 2 hydrogenphosphate  (cytosol)

16. isochorismate synthase, EC 5.4.99.6
   chorismate ⇌ Isochorismate  (cytosol)
   Genes: 882875.3.696.peg

17. 2-succinyl-5-enolpyruvyl-6-hydroxy-3-cyclohexene-1-carboxylic-acid synthase, EC 2.2.1.9
   2-Oxoglutarate + proton + Isochorismate → 2-Succinyl-5-enolpyruvyl-6-hydroxy-3-cyclohexene-1-carboxylate + Carbon dioxide  (cytosol)
   Genes: 882875.3.695.peg

18. 2-succinyl-6-hydroxy-2,4-cyclohexadiene-1-carboxylate synthase, EC 4.2.99.20
   2-Succinyl-5-enolpyruvyl-6-hydroxy-3-cyclohexene-1-carboxylate → 2-Succinyl-6-hydroxy-2,4-cyclohexadiene-1-carboxylate + Pyruvate  (cytosol)
   Genes: 882875.3.694.peg

19. O-succinylbenzoate-CoA synthase, EC 4.2.1.-
   2-Succinyl-6-hydroxy-2,4-cyclohexadiene-1-carboxylate → Water + o-Succinylbenzoate  (cytosol)
   Genes: 882875.3.692.peg

20. o-succinylbenzoate-CoA ligase, EC 6.2.1.26
   ATP + Coenzyme A + o-Succinylbenzoate → AMP + Diphosphate + O-Succinylbenzoyl-CoA  (cytosol)
   Genes: 882875.3.691.peg

21. 1,4-dihydroxy-2-naphthoyl-CoA synthase
   proton + O-Succinylbenzoyl-CoA → 1,4-Dihydroxy-2-naphthoyl-CoA + Water  (cytosol)
   Genes: SEEE1566_RS27205

22. 1,4-dihydroxy-2-naphthoyl-CoA hydrolase
   1,4-Dihydroxy-2-naphthoyl-CoA + Water → Coenzyme A + 1,4-Dihydroxy-2-naphthoate + proton  (cytosol)
   Genes: 882875.3.4169.peg

23. 1,4-dihydroxy-2-naphthoate octaprenyltransferase
   1,4-Dihydroxy-2-naphthoate + all-trans-Octaprenyl diphosphate → 2-Demethylmenaquinone 8 + Carbon dioxide + proton + Diphosphate  (cytosol)
   Genes: 882875.3.488.peg

24. naphthoate synthase, EC 4.1.3.36
   O-Succinylbenzoyl-CoA → Coenzyme A + 1,4-Dihydroxy-2-naphthoate  (cytosol)
   Genes: 882875.3.693.peg

Genes: 882875.3.1486_16.peg, 882875.3.3608.peg, 882875.3.146.peg, 882875.3.1730_1.peg, 882875.3.488.peg, SEEE1566_RS27205, 882875.3.2858_11.peg, 882875.3.661_11.peg, 882875.3.1731_4.peg, 882875.3.696.peg, 882875.3.4169.peg, 882875.3.3607.peg, 882875.3.693.peg, 882875.3.154_6.peg, 882875.3.695.peg, 882875.3.694.peg, 882875.3.691.peg, 882875.3.692.peg